Cardiolipin Biosynthesis CL(18:1(9Z)/16:1(9Z)/18:1(9Z)/18:1(11Z)) (SMP0079122, PW080138)

Organism: Bos taurus
Category: Metabolic

Summary
Cardiolipin (CL) is an important component of the inner mitochondrial membrane where it constitutes about 20% of the total lipid composition. It is essential for the optimal function of numerous enzymes that are involved in mitochondrial energy metabolism. (Wikipedia) Cardiolipin biosynthesis occurs mainly in the mitochondria, but there also exists an alternative synthesis route for CDP-diacylglycerol that takes place in the endoplasmic reticulum. This second route may supplement this pathway. All membrane-localized enzymes are coloured dark green in the image. First, dihydroxyacetone phosphate (or glycerone phosphate) from glycolysis is used by the cytosolic enzyme glycerol-3-phosphate dehydrogenase [NAD(+)] to synthesize sn-glycerol 3-phosphate. Second, the mitochondrial outer membrane enzyme glycerol-3-phosphate acyltransferase esterifies an acyl-group to the sn-1 position of sn-glycerol 3-phosphate to form 1-acyl-sn-glycerol 3-phosphate (lysophosphatidic acid or LPA). Third, the enzyme 1-acyl-sn-glycerol-3-phosphate acyltransferase converts LPA into phosphatidic acid (PA or 1,2-diacyl-sn-glycerol 3-phosphate) by esterifying an acyl-group to the sn-2 position of the glycerol backbone. PA is then transferred to the inner mitochondrial membrane to continue cardiolipin synthesis. Fourth, magnesium-dependent phosphatidate cytidylyltransferase catalyzes the conversion of PA into CDP-diacylglycerol. Fifth, CDP-diacylglycerol--glycerol-3-phosphate 3-phosphatidyltransferase synthesizes phosphatidylglycerophosphate (PGP). Sixth, phosphatidylglycerophosphatase and protein-tyrosine phosphatase dephosphorylates PGP to form phosphatidylglycerol (PG). Last, cardiolipin synthase catalyzes the synthesis of cardiolipin by transferring a phosphatidyl group from a second CDP-diacylglycerol to PG. It requires a divalent metal cation cofactor.

Proteins
Glycerol-3-phosphate dehydrogenase [NAD(+)], cytoplasmic (GPD1, Q5EA88); Phosphatidate cytidylyltransferase 2 (CDS2, A0JNC1); Dihydroxyacetone phosphate acyltransferase (GNPAT, A4IF87); CDP-diacylglycerol--glycerol-3-phosphate 3-phosphatidyltransferase, mitochondrial (PGS1, Q2KJ28); CRLS1 protein (CRLS1, A5PJS7); Protein tyrosine phosphatase, mitochondrial 1 (PTPMT1, Q2NKZ7); 1-acyl-sn-glycerol-3-phosphate acyltransferase delta (AGPAT4, Q5E9R2)

Metabolites
CDP-DG(18:1(9Z)/16:1(9Z)); CDP-DG(18:1(9Z)/18:1(11Z)); CL(18:1(9Z)/16:1(9Z)/18:1(9Z)/18:1(11Z)); Coenzyme A; Cytidine monophosphate; Cytidine triphosphate; Dihydroxyacetone phosphate; Glycerol 3-phosphate; Hydrogen Ion; LPA(18:1(9Z)/0:0); NAD; NADH; Oleoyl-CoA; PA(18:1(9Z)/16:1(9Z)); PG(18:1(9Z)/16:1(9Z)); PGP(18:1(9Z)/16:1(9Z)); Palmitoleyl-CoA; Phosphate; Pyrophosphate; Water

Reactions and transport
1. NADH + Dihydroxyacetone phosphate + Hydrogen Ion => NAD + Glycerol 3-phosphate; enzyme: Glycerol-3-phosphate dehydrogenase [NAD(+)], cytoplasmic (GPD1)
2. Oleoyl-CoA + Glycerol 3-phosphate => Coenzyme A + LPA(18:1(9Z)/0:0); enzyme: Dihydroxyacetone phosphate acyltransferase (GNPAT)
3. LPA(18:1(9Z)/0:0) + Palmitoleyl-CoA => Coenzyme A + PA(18:1(9Z)/16:1(9Z)); enzyme: 1-acyl-sn-glycerol-3-phosphate acyltransferase delta (AGPAT4)
4. Transport: PA(18:1(9Z)/16:1(9Z)) [Mitochondrial Outer Membrane] => PA(18:1(9Z)/16:1(9Z)) [Mitochondrial Inner Membrane]
5. PA(18:1(9Z)/16:1(9Z)) + Cytidine triphosphate => CDP-DG(18:1(9Z)/16:1(9Z)) + Pyrophosphate; enzyme: Phosphatidate cytidylyltransferase 2 (CDS2); EC 2.7.7.41
6. CDP-DG(18:1(9Z)/16:1(9Z)) + Glycerol 3-phosphate => Cytidine monophosphate + PGP(18:1(9Z)/16:1(9Z)); enzyme: CDP-diacylglycerol--glycerol-3-phosphate 3-phosphatidyltransferase, mitochondrial (PGS1); EC 2.7.8.5
7. PGP(18:1(9Z)/16:1(9Z)) + Water => PG(18:1(9Z)/16:1(9Z)) + Phosphate; enzyme: Protein tyrosine phosphatase, mitochondrial 1 (PTPMT1)
8. CDP-DG(18:1(9Z)/18:1(11Z)) + PG(18:1(9Z)/16:1(9Z)) => Cytidine monophosphate + CL(18:1(9Z)/16:1(9Z)/18:1(9Z)/18:1(11Z)); enzyme: CRLS1 protein (CRLS1)

Linked pathways
Glycolysis via Dihydroxyacetone phosphate